EMBL GEMs Abiotrophia defectiva ATCC 49176: Valine, leucine, and isoleucine metabolism
Organism: Abiotrophia defectiva ATCC 49176
5 reactions and 1 gene.
The model file names no subsystems; reactions are grouped by the subsystem or pathway that their identifiers have in BiGG, VMH, KEGG or MetaCyc, so a group may be only a fragment of its pathway.

1. Isoleucine transaminase, EC 2.6.1.42
   2-Oxoglutarate + L-Isoleucine ⇌ (S)-3-Methyl-2-oxopentanoate + L-Glutamate  (cytosol)
   Genes: FOC79_RS01665 [WP_023391101_1]

2. Leucine transaminase, EC 2.6.1.67
   2-Oxoglutarate + L-Leucine ⇌ 4-Methyl-2-oxopentanoate + L-Glutamate  (cytosol)
   Genes: FOC79_RS01665 [WP_023391101_1]

3. L leucine dehydrogenase, EC 1.4.1.9
   H2O + L-Leucine + NAD+ ⇌ 4-Methyl-2-oxopentanoate + H+ + NADH + Ammonium  (cytosol)

4. Valine transaminase, EC 2.6.1.6
   2-Oxoglutarate + L-Valine ⇌ 3-Methyl-2-oxobutanoate + L-Glutamate  (cytosol)
   Genes: FOC79_RS01665 [WP_023391101_1]

5. Valine dehydrogenase, EC 1.4.1.23, 1.4.1.9
   H2O + NAD+ + L-Valine ⇌ 3-Methyl-2-oxobutanoate + H+ + NADH + Ammonium  (cytosol)